iCTH659 (maranasgroup/iCTH669): One carbon pool by folate
Organism: an organism or community that the file does not name
5 reactions and 4 genes.
The model file names no subsystems; reactions are grouped by the subsystem or pathway that their identifiers have in BiGG, VMH, KEGG or MetaCyc, so a group may be only a fragment of its pathway.

1. 5-Formyltetrahydrofolate cyclo-ligase (ADP-forming), EC 6.3.3.2
   5 Formyltetrahydrofolate c + ATP_c -> ADP_c + 5 10 Methenyltetrahydrofolate c + Phosphate_c  (cytosol)
   Genes: GenBank_5__formyltetrahydrofolate_cyclo__ligase_Clo1313_0962

2. N2-Formyl-N1-(5-phospho-D-ribosyl)glycinamide formyltransferase, chloroplast, EC 2.1.2.2
   GAR_c + H2O_c + 5 10 Methenyltetrahydrofolate c -> N Formyl GAR c + 2 H plus c + Tetrahydrofolate_c  (cytosol)
   Genes: GenBank_phosphoribosylglycinamide_formyltransferase_Clo1313_1011

3. Dihydrofolate reductase (NAD+), EC 1.5.1.3
   Dihydrofolate_c + H plus c + NADH_c -> NAD_c + Tetrahydrofolate_c  (cytosol)
   Genes: GenBank_dihydrofolate_reductase_region_Clo1313_1031

4. 5-methyltetrahydrofolate:NADP+ oxidoreductase, EC 1.5.1.20
   H plus c + 5 10 Methylenetetrahydrofolate c + NADPH_c -> 5 Methyltetrahydrofolate c + NADP_c  (cytosol)
   Genes: GenBank_5,10__methylenetetrahydrofolate_reductase_Clo1313_2132

5. 5-methyltetrahydrofolate:NAD+ oxidoreductase, EC 1.5.1.20
   H plus c + 5 10 Methylenetetrahydrofolate c + NADH_c -> 5 Methyltetrahydrofolate c + NAD_c  (cytosol)
   Genes: GenBank_5,10__methylenetetrahydrofolate_reductase_Clo1313_2132

Genes: GenBank_dihydrofolate_reductase_region_Clo1313_1031, GenBank_5,10__methylenetetrahydrofolate_reductase_Clo1313_2132, GenBank_5__formyltetrahydrofolate_cyclo__ligase_Clo1313_0962, GenBank_phosphoribosylglycinamide_formyltransferase_Clo1313_1011